One subsystem of iCBI665 (TrinhLab/ctherm-gem), a genome-scale metabolic model of an organism or community that the file does not name: 11 reactions and 13 genes.
The model file names no subsystems; reactions are grouped by the subsystem or pathway that their identifiers have in BiGG, VMH, KEGG or MetaCyc, so a group may be only a fragment of its pathway.

reaction | equation | compartment | EC | gene rule | PMID
ATP D ribose 5 phosphate diphosphotransferase | ATP + ribose-5-phosphate -> AMP + H+ + PRPP | cytosol_0 | 2.7.6.1 | CLO1313_RS01115_CDS_1 | -
1 5 phospho D ribosyl ATP diphosphate phospho alpha D ribosyl transferase | ATP + PRPP -> PPi + H+ + Phosphoribosyl-ATP | cytosol_0 | 2.4.2.17 | CLO1313_RS02125_CDS_1 or CLO1313_RS02130_CDS_1 | -
Phosphoribosyl ATP pyrophosphohydrolase | H2O + Phosphoribosyl-ATP -> PPi + 2 H+ + Phosphoribosyl-AMP | cytosol_0 | 3.6.1.31 | CLO1313_RS02170_CDS_1 | -
1 5 phospho D ribosyl AMP 1 6 hydrolase | H2O + Phosphoribosyl-AMP -> phosphoribosylformiminoaicar-phosphate | cytosol_0 | 3.5.4.19 | CLO1313_RS02170_CDS_1 | -
N 5 Phospho D ribosylformimino 5 amino 1 5 phospho D ribosyl 4 imidazolecarboxamide ketol isomerase | H+ + phosphoribosylformiminoaicar-phosphate -> phosphoribulosylformimino-AICAR-phosphate | cytosol_0 | 5.3.1.16 | CLO1313_RS02160_CDS_1 | -
R04558 | L-Glutamine + phosphoribulosylformimino-AICAR-phosphate -> L-Glutamate + 2 H+ + D-erythro-imidazol-glycerol-phosphate + AICAR | cytosol_0 | 2.4.2.-, 4.1.3.-, 4.3.2. | CLO1313_RS02165_CDS_1 or CLO1313_RS02155_CDS_1 | -
5 Amino 2 oxopentanoate 2 oxoglutarate aminotransferase | L-Glutamate + imidazole acetol-phosphate -> 2-Oxoglutarate + L-histidinol-phosphate | cytosol_0 | 2.6.1.9 | CLO1313_RS02140_CDS_1 or CLO1313_RS08165_CDS_1 | -
L Histidinol phosphate phosphohydrolase | H2O + L-histidinol-phosphate -> Phosphate + L-Histidinol | cytosol_0 | 3.1.3.15 | CLO1313_RS07575_CDS_1 | -
D erythro 1 Imidazol 4 ylglycerol 3 phosphate hydro lyase | D-erythro-imidazol-glycerol-phosphate -> H2O + imidazole acetol-phosphate | cytosol_0 | 4.2.1.19 | CLO1313_RS02145_CDS_1 | -
Imidazole acetaldehyde NAD plus oxidoreductase | H2O + NAD + Imidazole acetaldehyde -> NADH + 2 H+ + 4-Imidazoleacetate | cytosol_0 | 1.2.1.3 | CLO1313_RS14795_CDS_1 | -
L histidine carboxy lyase histamine forming | H+ + L-Histidine -> CO2 + Histamine | cytosol_0 | 4.1.1.22, 4.1.1.28 | CLO1313_RS02950_CDS_1 | -

Genes: CLO1313_RS01115_CDS_1, CLO1313_RS02125_CDS_1, CLO1313_RS02130_CDS_1, CLO1313_RS07575_CDS_1, CLO1313_RS02140_CDS_1, CLO1313_RS08165_CDS_1, CLO1313_RS02145_CDS_1, CLO1313_RS02170_CDS_1, CLO1313_RS14795_CDS_1, CLO1313_RS02165_CDS_1, CLO1313_RS02155_CDS_1, CLO1313_RS02160_CDS_1, CLO1313_RS02950_CDS_1

Subsystem: Histidine metabolism